# Terpenoid backbone biosynthesis - Endosymbiont of Sipalinus gigas
KEGG pathway eof00900
Organism: Endosymbiont of Sipalinus gigas (Prokaryotes > Bacteria > other Gammaproteobacteria > Nardonella)
Genes are placed on KEGG's reference pathway by orthology. The organism may not use every step.
Only part of this genome's gene assignments is listed here.
Class: Metabolism > Metabolism of terpenoids and polyketides

Reactions
trans,trans-Farnesyl diphosphate => di-trans,poly-cis-Undecaprenyl diphosphate. trans,trans-Farnesyl diphosphate + 8 Isopentenyl diphosphate <=> di-trans,poly-cis-Undecaprenyl diphosphate + 8 Diphosphate (R06447, EC 2.5.1.31). Catalysed by undecaprenyl diphosphate synthase: uppS (NARSGI1_01550).
